Reactions with no subsystem in Burkholderia cepacia (strain J2315 / LMG 16656) (part 4 of 8)
Subsystem of Path2Models BMID000000141094, a genome-scale metabolic model of Burkholderia cepacia (strain J2315 / LMG 16656). It holds 1025 reactions and 943 genes.

397. MNXR23950_i, EC 1.3.1.9
   H(+) + NADH(2-) + a trans oct-2-enoyl-[acp] ⇌ an octanoyl-[acp] + NAD(+)  (intracellular)

398. MNXR62130_i, EC 2.3.1.184
   H(+) + 5'-S-methyl-5'-thioadenosine + VAI-2 + holo-[acyl-carrier protein] ⇌ S-adenosyl-L-methionine + an octanoyl-[acp]  (intracellular)
   Genes: MetaCyc_GJI4_3863_MONOMER or MetaCyc_GJI4_5499_MONOMER

399. MNXR63794_i, EC 2.3.1.41
   H(+) + an octanoyl-[acp] + malonyl-CoA ⇌ CoA + CO(2) + a 3-oxo-decanoyl-[acp]  (intracellular)
   Genes: MetaCyc_GJI4_3865_MONOMER or MetaCyc_GJI4_3873_MONOMER or MetaCyc_GJI4_3874_MONOMER or MetaCyc_GJI4_1022_MONOMER or MetaCyc_GJI4_1026_MONOMER or MetaCyc_GJI4_2932_MONOMER or MetaCyc_GJI4_2936_MONOMER

400. MNXR20389_i, EC 1.4.4.2
   glycine + a [glycine-cleavage complex H protein] N6-lipoyl-L-lysine ⇌ a [glycine-cleavage complex H protein] N6-aminomethyldihydrolipoyl-L-lysine + CO(2)  (intracellular)
   Genes: MetaCyc_GJI4_74_MONOMER

401. MNXR20390_i, EC 2.1.2.10
   a [glycine-cleavage complex H protein] N6-aminomethyldihydrolipoyl-L-lysine + (6S)-5,6,7,8-tetrahydrofolate ⇌ a [glycine-cleavage complex H protein] N6-dihydrolipoyl-L-lysine + NH4(+) + (6R)-5,10-methylenetetrahydrofolate  (intracellular)
   Genes: MetaCyc_GJI4_76_MONOMER

402. MNXR23378_i, EC 1.8.1.4
   H(+) + NADH(2-) + a [glycine-cleavage complex H protein] N6-lipoyl-L-lysine ⇌ a [glycine-cleavage complex H protein] N6-dihydrolipoyl-L-lysine + NAD(+)  (intracellular)
   Genes: MetaCyc_GJI4_2253_MONOMER

403. RXN-13872
   NAD(+) ⇌ cyclic ADP-ribose: C15H20N5O13P2 + nicotinamide  (intracellular)

404. RXN-13873
   cyclic ADP-ribose: C15H20N5O13P2 + H2O ⇌ ADP-D-ribose + H(+)  (intracellular)

405. MNXR19817_i, EC 3.2.2.24
   ADP-D-ribosyl-(dinitrogen reductase) ⇌ a dinitrogen reductase + ADP-D-ribose  (intracellular)
   Genes: MetaCyc_GJI4_5467_MONOMER

406. MNXR23952_i, EC 1.3.1.9
   H(+) + NADH(2-) + a trans dodec-2-enoyl-[acp] ⇌ a dodecanoyl-[acp] + NAD(+)  (intracellular)

407. MNXR63796_i, EC 2.3.1.41
   H(+) + a dodecanoyl-[acp] + malonyl-CoA ⇌ CoA + CO(2) + a 3-oxo-myristoyl-[acp]  (intracellular)
   Genes: MetaCyc_GJI4_3865_MONOMER or MetaCyc_GJI4_3873_MONOMER or MetaCyc_GJI4_3874_MONOMER or MetaCyc_GJI4_1022_MONOMER or MetaCyc_GJI4_1026_MONOMER or MetaCyc_GJI4_2932_MONOMER or MetaCyc_GJI4_2936_MONOMER

408. 2-Aryl-2-methylmalonate carboxy-lyase, EC 4.1.1.76
   2-aryl-2-methylmalonic acid ⇌ CO(2) + 2-arylpropionate  (intracellular)
   Genes: MetaCyc_GJI4_5904_MONOMER
   KEGG R05173

409. MNXR24053_i
   CO(2) + Cl(-) + protoanemonin ⇌ (2-chloro-5-oxo-2,5-dihydro-2-furyl)acetate  (intracellular)
   Genes: MetaCyc_GJI4_4427_MONOMER

410. MNXR13050_i
   H2O + (2-chloro-5-oxo-2,5-dihydro-2-furyl)acetate ⇌ 2 H(+) + Cl(-) + maleylacetate  (intracellular)

411. chloride:hydrogen-peroxide oxidoreductase, EC 1.11.1.10, 1.11.1.-
   2 H2O + chloride salt ⇌ H(+) + hydrogen peroxide + A + Cl(-)  (intracellular)
   Genes: MetaCyc_GJI4_5733_MONOMER or MetaCyc_GJI4_5736_MONOMER or MetaCyc_GJI4_6560_MONOMER or MetaCyc_GJI4_798_MONOMER
   KEGG R00052

412. MNXR61712_i, EC 3.2.1.52
   an N-acetyl-β-D-hexosaminide + H2O ⇌ an N-acetyl-β-D-hexosamine + A  (intracellular)
   Genes: MetaCyc_GJI4_1040_MONOMER or MetaCyc_GJI4_2918_MONOMER

413. MNXR62153_i, EC 1.14.14.-
   H(+) + H2O + Cl(-) + FAD + 2,5-dichloro-p-quinone ⇌ H(+) + FADH2 + dioxygen + 2,4,5-trichlorophenol  (intracellular)

414. MNXR62154_i, EC 1.14.14.-
   3 H(+) + 5-chlorohydroxyquinone + H2O + Cl(-) + FAD ⇌ 2,5-dichloro-p-quinol + FADH2 + dioxygen  (intracellular)

415. MNXR62583_i, EC 1.3.8.-
   H(+) + FADH2 + 2,5-dichloro-p-quinone ⇌ H(+) + 2,5-dichloro-p-quinol + FAD  (intracellular)

416. RCH2NH2:oxygen oxidoreductase(deaminating)(flavin-containing), EC 1.4.3.10, 1.4.3.12, 1.4.3.21, 1.4.3.22, 1.4.3.4, 1.4.3.5, 1.4.3.8
   H2O + dioxygen + an alkylamine ⇌ H(+) + NH4(+) + hydrogen peroxide + aldehyde  (intracellular)
   Genes: MetaCyc_GJI4_3732_MONOMER or MetaCyc_GJI4_3743_MONOMER
   KEGG R01853, R06133

417. MNXR61871_i, EC 1.4.2.-
   H2O + an alkylamine + an oxidized cytochrome c550 ⇌ NH4(+) + aldehyde + a reduced cytochrome c550  (intracellular)
   Genes: MetaCyc_GJI4_5932_MONOMER or MetaCyc_GJI4_5935_MONOMER

418. MNXR63081_i
   4-aminophenol ⇌ NH4(+) + hydroquinone  (intracellular)

419. MNXR63082_i
   benzene-1,2,4-triol ⇌ hydroquinone  (intracellular)

420. MNXR22523_i, EC 1.4.9.1
   H2O + an oxidized amicyanin + methylammonium ⇌ NH4(+) + a reduced amicyanin + formaldehyde  (intracellular)
   Genes: MetaCyc_GJI4_5932_MONOMER or MetaCyc_GJI4_5935_MONOMER

421. methanol:hydrogen-peroxide oxidoreductase, EC 1.11.1.21, 1.11.1.6, 1.11.1.7
   2 H2O + formaldehyde ⇌ methanol + hydrogen peroxide  (intracellular)
   Genes: BCAL3477 or BCAM0181 or BCAM0931 or BCAL3299 or BCAM2107
   KEGG R00602

422. MNXR21513_i, EC 3.1.1.85
   H(+) + a pimelyl-[acp] + methanol ⇌ a pimelyl-[acp] methyl ester + H2O  (intracellular)

423. MNXR21512_i, EC 1.3.1.10
   H(+) + an enoylpimelyl-[acp] methyl ester + NADPH ⇌ a pimelyl-[acp] methyl ester + NADP(+)  (intracellular)

424. MNXR24381_i, EC 1.3.1.-
   a (1'-hydroxy-3',5'-dioxo-2'-(3''-oxobutanoyl)cyclohexyl)-3,5-dioxohexanethioate-[PKS-acp] + NADPH ⇌ a (1',5'-dihydroxy-3'-oxo-2'-(3''-oxobutanoyl)cyclohexyl)-3,5-dioxohexanethioate-[PKS-acp] + NADP(+)  (intracellular)
   Genes: MetaCyc_GJI4_6978_MONOMER or MetaCyc_GJI4_3661_MONOMER or MetaCyc_GJI4_3975_MONOMER or MetaCyc_GJI4_5335_MONOMER or MetaCyc_GJI4_5415_MONOMER or MetaCyc_GJI4_6396_MONOMER or MetaCyc_GJI4_542_MONOMER

425. MNXR20356_i, EC 1.18.1.2
   H(+) + an oxidized flavodoxin + NADPH ⇌ a reduced flavodoxin + NADP(+)  (intracellular)
   Genes: MetaCyc_GJI4_565_MONOMER

426. MNXR24363_i
   H2O + dCTP(3-) + an oxidized flavodoxin ⇌ a reduced flavodoxin + CTP(3-)  (intracellular)

427. MNXR24364_i
   H2O + an oxidized flavodoxin + dUTP(3-) ⇌ UTP (3-) + a reduced flavodoxin  (intracellular)

428. MNXR24365_i
   H2O + dATP + an oxidized flavodoxin ⇌ ATP + a reduced flavodoxin  (intracellular)

429. RXN-13837
   7-oxoheptanoyl-[acyl-carrier-protein]: + an oxidized flavodoxin + H2O ⇌ a pimelyl-[acp] + a reduced flavodoxin + H(+)  (intracellular)

430. RXN-13834
   acyl-[acyl-carrier protein] + 2 a reduced flavodoxin + 3 dioxygen ⇌ a pimelyl-[acp] + an n-alkanal + 2 an oxidized flavodoxin + 3 H2O + H(+)  (intracellular)

431. RXN-13991
   a 7,8-dihydroxy-long-chain acyl-[acp]: + dioxygen + a reduced flavodoxin ⇌ 7-oxoheptanoyl-[acyl-carrier-protein]: + an n-alkanal + 2 H2O + an oxidized flavodoxin  (intracellular)

432. RXN-13836
   a 7-hydroxy-long-chain acyl-[acp]: + a reduced flavodoxin + dioxygen ⇌ a 7,8-dihydroxy-long-chain acyl-[acp]: + an oxidized flavodoxin + H2O  (intracellular)

433. RXN-13835
   acyl-[acyl-carrier protein] + a reduced flavodoxin + dioxygen ⇌ a 7-hydroxy-long-chain acyl-[acp]: + an oxidized flavodoxin + H2O  (intracellular)

434. MNXR24366_i
   H2O + dGTP(3-) + an oxidized flavodoxin ⇌ a reduced flavodoxin + GTP  (intracellular)

435. MNXR24870_i, EC 2.7.7.59
   diphosphate(3-) + a uridylylated PII protein ⇌ a PII protein + UTP (3-)  (intracellular)
   Genes: MetaCyc_GJI4_2131_MONOMER

436. MNXR24844_i, EC 2.7.7.72
   ATP + a tRNA precursor + 2 CTP(3-) ⇌ 3 diphosphate(3-) + a tRNA containing a 3' CCA end  (intracellular)
   Genes: MetaCyc_GJI4_587_MONOMER

437. MNXR63924_i, EC 2.4.1.-
   2 H(+) + diphosphate(3-) + AMP + glutamyl-queuosine at position 34 of a tRNAAsp ⇌ ATP + L-glutamate + queuosine at position 34 of a tRNAAsp  (intracellular)
   Genes: MetaCyc_GJI4_2466_MONOMER

438. MNXR63001_i
   L-glutamate + N-acetylglutaminylglutamine amide ⇌ L-glutamine zwitterion + N-acetylglutaminylglutamine  (intracellular)
   Genes: MetaCyc_GJI4_4_MONOMER

439. MNXR63000_i
   H(+) + CoA + H2O + N-acetylglutaminylglutamine ⇌ acetyl-CoA(4-) + 2 L-glutamine zwitterion  (intracellular)

440. MNXR22325_i, EC 2.3.1.16
   CoA + 3,22-dioxochol-4-en-24-oyl-CoA ⇌ acetyl-CoA(4-) + 3-oxo-23,24-bisnorchol-4-en-22-oyl-CoA  (intracellular)
   Genes: MetaCyc_GJI4_7090_MONOMER or MetaCyc_GJI4_6210_MONOMER or MetaCyc_GJI4_431_MONOMER

441. MNXR62627_i, EC 2.3.1.16
   CoA + 3-oxohexanoyl-CoA ⇌ acetyl-CoA(4-) + butanoyl-CoA  (intracellular)
   Genes: MetaCyc_GJI4_7090_MONOMER

442. MNXR63213_i, EC 2.3.1.174
   CoA + 3-oxoadipyl-CoA(5-) ⇌ acetyl-CoA(4-) + succinyl-CoA  (intracellular)
   Genes: MetaCyc_GJI4_6210_MONOMER or MetaCyc_GJI4_431_MONOMER

443. MNXR62033_i, EC 5.4.99.2
   (R)-methylmalonyl-CoA ⇌ succinyl-CoA  (intracellular)

444. MNXR62144_i, EC 2.8.3.6
   succinate(2-) + 4-methyl-3-oxoadipyl-CoA ⇌ 4-methyl-3-oxoadipate + succinyl-CoA  (intracellular)
   Genes: MetaCyc_GJI4_3677_MONOMER or MetaCyc_GJI4_3678_MONOMER

445. MNXR61631_i, EC 2.8.3.6
   3-oxoadipate + succinyl-CoA ⇌ 3-oxoadipyl-CoA(5-) + succinate(2-)  (intracellular)
   Genes: MetaCyc_GJI4_3677_MONOMER or MetaCyc_GJI4_3678_MONOMER

446. MNXR64188_i, EC 6.2.1.4
   H(+) + CoA + succinate(2-) + GTP ⇌ GDP(2-) + phosphate + succinyl-CoA  (intracellular)
   Genes: MetaCyc_GJI4_985_MONOMER

447. MNXR64187_i, EC 6.2.1.5
   ADP + phosphate + succinyl-CoA ⇌ CoA + succinate(2-) + ATP  (intracellular)
   Genes: MetaCyc_GJI4_984_MONOMER

448. MNXR3074_i, EC 4.1.3.1
   D-threo-isocitrate(3-) ⇌ succinate(2-) + glyoxylate  (intracellular)
   Genes: MetaCyc_GJI4_5213_MONOMER or MetaCyc_GJI4_2157_MONOMER

449. MNXR62931_i, EC 1.4.3.19
   H(+) + 2-iminoacetate + H2O ⇌ NH4(+) + glyoxylate  (intracellular)

450. MNXR37222_i, EC 2.5.1.61
   4 H(+) + H2O + 4 porphobilinogen(1-) ⇌ 4 H(+) + 4 NH4(+) + hydroxymethylbilane  (intracellular)
   Genes: MetaCyc_GJI4_2685_MONOMER

451. MNXR32575_i, EC 4.2.1.75
   H2O + uroporphyrinogen III(8-) ⇌ hydroxymethylbilane  (intracellular)
   Genes: MetaCyc_GJI4_2684_MONOMER

452. MNXR57681_i, EC 3.5.1.-, 3.5.1.19
   pyrazinecarboxamide + H2O ⇌ pyrazine-2-carboxylate + NH4(+)  (intracellular)
   Genes: MetaCyc_GJI4_2013_MONOMER

453. MNXR24226_i
   H(+) + NH4(+) ⇌ NH4(+)  (intracellular)

454. MNXR63351_i
   2 H(+) + H2O + dioxygen + 4-Imidazolone-5-propanoate ⇌ NH4(+) + formate + 4-oxoglutaramate  (intracellular)

455. MNXR20824_i, EC 3.5.4.n2
   H2O + GTP ⇌ H(+) + diphosphate(3-) + 7,8-dihydro-D-neopterin 2',3'-cyclic phosphate(1-) + formate  (intracellular)
   Genes: MetaCyc_GJI4_4533_MONOMER or MetaCyc_GJI4_6164_MONOMER

456. MNXR22864_i
   H2O + formyl-isoglutamine ⇌ formate + L-isoglutamine  (intracellular)

457. MNXR37029_i, EC 3.5.1.9
   H2O + N-formylkynurenine ⇌ 3 H(+) + L-kynurenine zwitterion + formate  (intracellular)
   Genes: MetaCyc_GJI4_2845_MONOMER

458. MNXR57577_i, EC 4.1.99.17
   3 H(+) + 5'-deoxyadenosine + formate + L-methionine zwitterion + 4-amino-2-methyl-5-phosphonatomethylpyrimidine(2-) + carbon monoxide ⇌ S-adenosyl-L-methionine + 5-amino-1-(5-phosphonato-D-ribosyl)imidazol-3-ium  (intracellular)
   Genes: MetaCyc_GJI4_1134_MONOMER

459. MNXR24277_i
   S-adenosyl-L-homocysteine + a methylated ribosomal protein L11 ⇌ S-adenosyl-L-methionine + a non-methylated ribosomal protein L11  (intracellular)
   Genes: MetaCyc_GJI4_3502_MONOMER

460. MNXR57399_i, EC 2.1.1.189
   H(+) + 5-methyluracil747 in 23S rRNA + S-adenosyl-L-homocysteine ⇌ uracil747 in 23S rRNA + S-adenosyl-L-methionine  (intracellular)
   Genes: MetaCyc_GJI4_1923_MONOMER

461. MNXR63937_i
   S-adenosyl-L-homocysteine + a protein containing methylthiolated aspartate ⇌ S-adenosyl-L-methionine + protein polypeptide chain  (intracellular)
   Genes: MetaCyc_GJI4_1890_MONOMER

462. ATP:protein phosphotransferase, EC 2.7.1.13, 2.7.11.1, 2.7.11.10, 2.7.11.11, 2.7.11.12, 2.7.11.13, 2.7.11.17, 2.7.11.21, 2.7.11.22, 2.7.11.24, 2.7.11.25, 2.7.11.30, 2.7.11.8, 2.7.11.9, 2.7.12.1, 2.7.12.2
   ATP + protein polypeptide chain ⇌ a phosphoprotein + ADP  (intracellular)
   Genes: MetaCyc_GJI4_3648_MONOMER or MetaCyc_GJI4_5847_MONOMER or MetaCyc_GJI4_546_MONOMER or MetaCyc_GJI4_835_MONOMER
   KEGG R00162

463. MNXR61742_i, EC 3.4.11.15, 3.4.11.20, 3.4.11.21, 3.4.11.3, 3.4.11.6, 3.4.18.1, 3.4.21.-, 3.4.21.1, 3.4.21.10, 3.4.21.100, 3.4.21.102, 3.4.21.103, 3.4.21.106, 3.4.21.107, 3.4.21.108, 3.4.21.109, 3.4.21.112, 3.4.21.117, 3.4.21.118, 3.4.21.12, 3.4.21.19, 3.4.21.2, 3.4.21.20, 3.4.21.25, 3.4.21.26, 3.4.21.3, 3.4.21.34, 3.4.21.35, 3.4.21.36, 3.4.21.37, 3.4.21.39, 3.4.21.4, 3.4.21.48, 3.4.21.49, 3.4.21.50, 3.4.21.53, 3.4.21.57, 3.4.21.59, 3.4.21.61, 3.4.21.62, 3.4.21.63, 3.4.21.64, 3.4.21.65, 3.4.21.66, 3.4.21.67, 3.4.21.70, 3.4.21.71, 3.4.21.76, 3.4.21.78, 3.4.21.79, 3.4.21.80, 3.4.21.81, 3.4.21.82, 3.4.21.90, 3.4.21.91, 3.4.21.92, 3.4.21.93, 3.4.21.94, 3.4.21.96, 3.4.21.97, 3.4.21.99, 3.4.22.1, 3.4.22.10, 3.4.22.15, 3.4.22.16, 3.4.22.2, 3.4.22.25, 3.4.22.27, 3.4.22.3, 3.4.22.30, 3.4.22.31, 3.4.22.32, 3.4.22.33, 3.4.22.34, 3.4.22.35, 3.4.22.37, 3.4.22.38, 3.4.22.39, 3.4.22.41, 3.4.22.42, 3.4.22.43, 3.4.22.44, 3.4.22.46, 3.4.22.47, 3.4.22.48, 3.4.22.50, 3.4.22.51, 3.4.22.52, 3.4.22.6, 3.4.22.67, 3.4.22.7, 3.4.22.8, 3.4.23.1, 3.4.23.12, 3.4.23.16, 3.4.23.18, 3.4.23.19, 3.4.23.2, 3.4.23.20, 3.4.23.21, 3.4.23.22, 3.4.23.23, 3.4.23.24, 3.4.23.25, 3.4.23.26, 3.4.23.28, 3.4.23.29, 3.4.23.3, 3.4.23.30, 3.4.23.31, 3.4.23.32, 3.4.23.34, 3.4.23.40, 3.4.23.41, 3.4.23.42, 3.4.23.44, 3.4.23.47, 3.4.23.49, 3.4.23.5, 3.4.24.1, 3.4.24.11, 3.4.24.12, 3.4.24.15, 3.4.24.17, 3.4.24.18, 3.4.24.20, 3.4.24.21, 3.4.24.22, 3.4.24.23, 3.4.24.24, 3.4.24.25, 3.4.24.26, 3.4.24.27, 3.4.24.28, 3.4.24.29, 3.4.24.30, 3.4.24.31, 3.4.24.33, 3.4.24.34, 3.4.24.35, 3.4.24.36, 3.4.24.37, 3.4.24.38, 3.4.24.39, 3.4.24.40, 3.4.24.41, 3.4.24.42, 3.4.24.43, 3.4.24.44, 3.4.24.45, 3.4.24.46, 3.4.24.47, 3.4.24.48, 3.4.24.49, 3.4.24.50, 3.4.24.51, 3.4.24.52, 3.4.24.53, 3.4.24.54, 3.4.24.6, 3.4.24.60, 3.4.24.61, 3.4.24.62, 3.4.24.63, 3.4.24.65, 3.4.24.66, 3.4.24.67, 3.4.24.69, 3.4.24.72, 3.4.24.73, 3.4.24.74, 3.4.24.78, 3.4.24.81, 3.4.24.83, 3.4.24.85, 3.4.25.1, 5.3.4.1
   protein polypeptide chain ⇌ a peptide  (intracellular)
   Genes: MetaCyc_GJI4_530_MONOMER or MetaCyc_GJI4_2267_MONOMER or MetaCyc_GJI4_6053_MONOMER or MetaCyc_GJI4_885_MONOMER or MetaCyc_GJI4_2122_MONOMER or MetaCyc_GJI4_5938_MONOMER or MetaCyc_GJI4_1031_MONOMER or MetaCyc_GJI4_2927_MONOMER or MetaCyc_GJI4_2033_MONOMER or MetaCyc_GJI4_2031_MONOMER or MetaCyc_GJI4_2887_MONOMER

464. MNXR61786_i, EC 3.4.21.89
   H2O + a peptide with a leader sequence ⇌ a leader sequence + a peptide  (intracellular)
   Genes: MetaCyc_GJI4_1034_MONOMER or MetaCyc_GJI4_2924_MONOMER

465. MNXR61744_i, EC 3.4.11.18
   H2O + a protein with N-terminal methionine ⇌ L-methionine zwitterion + a peptide  (intracellular)
   Genes: MetaCyc_GJI4_1056_MONOMER or MetaCyc_GJI4_2130_MONOMER or MetaCyc_GJI4_2902_MONOMER

466. MNXR24120_i, EC 2.4.99.17
   2 H(+) + an epoxyqueuosine34 in tRNA + adenine + L-methionine zwitterion ⇌ a 7-aminomethyl-7-deazaguanosine34 in tRNA + S-adenosyl-L-methionine  (intracellular)
   Genes: MetaCyc_GJI4_3382_MONOMER

467. MNXR63854_i, EC 2.4.2.29
   7-ammoniomethyl-7-deazaguanine + a guanine34 in tRNA ⇌ a 7-aminomethyl-7-deazaguanosine34 in tRNA + guanine  (intracellular)
   Genes: MetaCyc_GJI4_3383_MONOMER

468. MNXR62085_i, EC 2.4.2.29
   H(+) + queuine + a guanine34 in tRNA ⇌ guanine + queuosine at position 34 of a tRNA  (intracellular)
   Genes: MetaCyc_GJI4_3383_MONOMER

469. MNXR49556_i
   an epoxyqueuosine34 in tRNA ⇌ queuosine at position 34 of a tRNA  (intracellular)
   Genes: MetaCyc_GJI4_2830_MONOMER

470. MNXR24172_i, EC 3.2.2.1
   H2O + guanosine ⇌ aldehydo-D-ribose + guanine  (intracellular)

471. MNXR6175_i, EC 3.2.2.3
   H2O + uridine ⇌ uracil + aldehydo-D-ribose  (intracellular)
   Genes: MetaCyc_GJI4_6096_MONOMER

472. MNXR20082_i, EC 3.2.2.7
   H2O + adenosine ⇌ adenine + aldehydo-D-ribose  (intracellular)

473. MNXR22786_i
   H(+) + ribose-1-arsenate + dihydrolipoate ⇌ lipoate + aldehydo-D-ribose + arsenite(1-)  (intracellular)
   Genes: MetaCyc_GJI4_3856_MONOMER

474. MNXR24255_i
   beta-D-ribose ⇌ aldehydo-D-ribose  (intracellular)

475. MNXR62118_i, EC 2.7.1.15
   H(+) + ADP + D-ribose 5-phosphate ⇌ aldehydo-D-ribose + ATP  (intracellular)
   Genes: MetaCyc_GJI4_6581_MONOMER or MetaCyc_GJI4_7076_MONOMER or MetaCyc_GJI4_1691_MONOMER

476. MNXR5507_i, EC 3.2.2.-
   H2O + cytidine ⇌ aldehydo-D-ribose + cytosine  (intracellular)

477. ATP:3'-dephospho-CoA 5-triphosphoribosyltransferase, EC 2.7.8.25
   adenine + 2'-(5''-triphosphoribosyl)-3'-dephospho-CoA ⇌ ATP + 3'-dephospho-CoA(2-)  (intracellular)
   Genes: MetaCyc_GJI4_1275_MONOMER
   KEGG R09675

478. MNXR24137_i, EC 3.2.2.27
   uracil + an AP(apurinic or apyrimidinic) site created by glycosylic bond cleavage ⇌ a DNA with uracil  (intracellular)
   Genes: MetaCyc_GJI4_418_MONOMER

479. MNXR62127_i, EC 2.3.1.184
   H(+) + 5'-S-methyl-5'-thioadenosine + N-(3-oxohexanoyl)homoserine lactone + holo-[acyl-carrier protein] ⇌ S-adenosyl-L-methionine + a 3-oxo-hexanoyl-[acp]  (intracellular)
   Genes: MetaCyc_GJI4_3863_MONOMER or MetaCyc_GJI4_5499_MONOMER

480. MNXR63792_i, EC 2.3.1.41
   H(+) + a butyryl-[acp] + malonyl-CoA ⇌ CoA + CO(2) + a 3-oxo-hexanoyl-[acp]  (intracellular)
   Genes: MetaCyc_GJI4_3865_MONOMER or MetaCyc_GJI4_3873_MONOMER or MetaCyc_GJI4_3874_MONOMER or MetaCyc_GJI4_1022_MONOMER or MetaCyc_GJI4_1026_MONOMER or MetaCyc_GJI4_2932_MONOMER or MetaCyc_GJI4_2936_MONOMER

481. MNXR37880_i, EC 2.3.1.41
   CO(2) + a 3-oxo-hexanoyl-[acp] + holo-[acyl-carrier protein] ⇌ a butyryl-[acp] + a malonyl-[acp]  (intracellular)
   Genes: MetaCyc_GJI4_3865_MONOMER or MetaCyc_GJI4_3873_MONOMER or MetaCyc_GJI4_3874_MONOMER or MetaCyc_GJI4_1022_MONOMER or MetaCyc_GJI4_1026_MONOMER or MetaCyc_GJI4_2932_MONOMER or MetaCyc_GJI4_2936_MONOMER

482. MNXR23948_i, EC 1.3.1.9
   H(+) + NADH(2-) + a crotonyl-[acp] ⇌ a butyryl-[acp] + NAD(+)  (intracellular)

483. MNXR62129_i, EC 2.3.1.184
   H(+) + 5'-S-methyl-5'-thioadenosine + N-butyryl-L-homoserine lactone + holo-[acyl-carrier protein] ⇌ S-adenosyl-L-methionine + a butyryl-[acp]  (intracellular)

484. MNXR62131_i, EC 2.3.1.184
   H(+) + 5'-S-methyl-5'-thioadenosine + HAI-1 + holo-[acyl-carrier protein] ⇌ S-adenosyl-L-methionine + a (R)-3-hydroxybutanoyl-[acp]  (intracellular)
   Genes: MetaCyc_GJI4_3863_MONOMER or MetaCyc_GJI4_5499_MONOMER

485. MNXR20006_i, EC 4.2.1.59
   H2O + a crotonyl-[acp] ⇌ a (R)-3-hydroxybutanoyl-[acp]  (intracellular)

486. MNXR23861_i, EC 1.1.1.100
   H(+) + NADPH + an acetoacetyl-[acp] ⇌ NADP(+) + a (R)-3-hydroxybutanoyl-[acp]  (intracellular)
   Genes: MetaCyc_GJI4_5630_MONOMER or MetaCyc_GJI4_2679_MONOMER or MetaCyc_GJI4_5279_MONOMER or MetaCyc_GJI4_1024_MONOMER or MetaCyc_GJI4_2934_MONOMER

487. RXN-14023
   glycolaldehyde + H(+) + NADPH ⇌ ethylene glycol + NADP(+)  (intracellular)
   Genes: MetaCyc_GJI4_6619_MONOMER or MetaCyc_GJI4_6759_MONOMER or MetaCyc_GJI4_4090_MONOMER or MetaCyc_GJI4_4120_MONOMER or MetaCyc_GJI4_4440_MONOMER or MetaCyc_GJI4_4887_MONOMER or MetaCyc_GJI4_5165_MONOMER or MetaCyc_GJI4_5473_MONOMER or MetaCyc_GJI4_6103_MONOMER or MetaCyc_GJI4_1213_MONOMER or MetaCyc_GJI4_2678_MONOMER or MetaCyc_GJI4_2850_MONOMER or MetaCyc_GJI4_518_MONOMER

488. RXN0-7021
   2-dehydro-L-idonate + NADPH + H(+) ⇌ L-idonate + NADP(+)  (intracellular)
   Genes: MetaCyc_GJI4_1836_MONOMER

489. MNXR6719_i, EC 1.1.1.128, 1.1.1.264
   H(+) + NADPH + 5-dehydro-D-gluconate ⇌ L-idonate + NADP(+)  (intracellular)
   Genes: MetaCyc_GJI4_3465_MONOMER

490. MNXR21918_i, EC 1.1.1.264, 1.1.1.n8
   H(+) + NADH(2-) + 5-dehydro-D-gluconate ⇌ L-idonate + NAD(+)  (intracellular)
   Genes: MetaCyc_GJI4_3465_MONOMER

491. MNXR23951_i, EC 1.3.1.9
   H(+) + NADH(2-) + a trans-Δ2-decenoyl-[acp] ⇌ a decanoyl-[acp] + NAD(+)  (intracellular)

492. MNXR37883_i, EC 2.3.1.41
   CO(2) + a 3-oxo-dodecanoyl-[acp] + holo-[acyl-carrier protein] ⇌ a decanoyl-[acp] + a malonyl-[acp]  (intracellular)
   Genes: MetaCyc_GJI4_3865_MONOMER or MetaCyc_GJI4_3873_MONOMER or MetaCyc_GJI4_3874_MONOMER or MetaCyc_GJI4_1022_MONOMER or MetaCyc_GJI4_1026_MONOMER or MetaCyc_GJI4_2932_MONOMER or MetaCyc_GJI4_2936_MONOMER

493. MNXR63795_i, EC 2.3.1.41
   H(+) + a decanoyl-[acp] + malonyl-CoA ⇌ CoA + CO(2) + a 3-oxo-dodecanoyl-[acp]  (intracellular)
   Genes: MetaCyc_GJI4_3865_MONOMER or MetaCyc_GJI4_3873_MONOMER or MetaCyc_GJI4_3874_MONOMER or MetaCyc_GJI4_1022_MONOMER or MetaCyc_GJI4_1026_MONOMER or MetaCyc_GJI4_2932_MONOMER or MetaCyc_GJI4_2936_MONOMER

494. MNXR62128_i, EC 2.3.1.184
   H(+) + 5'-S-methyl-5'-thioadenosine + N-(3-oxododecanoyl)homoserine lactone + holo-[acyl-carrier protein] ⇌ S-adenosyl-L-methionine + a 3-oxo-dodecanoyl-[acp]  (intracellular)
   Genes: MetaCyc_GJI4_3863_MONOMER or MetaCyc_GJI4_5499_MONOMER

495. MNXR61507_i, EC 2.3.1.184
   H(+) + 5'-S-methyl-5'-thioadenosine + an acyl-homoserine lactone + holo-[acyl-carrier protein] ⇌ S-adenosyl-L-methionine + acyl-[acyl-carrier protein]  (intracellular)
   Genes: MetaCyc_GJI4_3863_MONOMER or MetaCyc_GJI4_5499_MONOMER

496. acyl-ACP:1-acyl-sn-glycerol-3-phosphate 2-O-acyltransferase, EC 2.3.1.51
   a 1,2-diacylglycerol-3-phosphate + holo-[acyl-carrier protein] ⇌ 1-acyl-sn-glycerol 3-phosphate + acyl-[acyl-carrier protein]  (intracellular)
   Genes: MetaCyc_GJI4_3217_MONOMER
   KEGG R09381

497. MNXR63931_i, EC 2.3.1.51
   a 1,2-diacylglycerol-3-phosphate + holo-[acyl-carrier protein] ⇌ 1-acyl-sn-glycerol 3-phosphate + a 2,3,4-saturated fatty acyl-[acp]  (intracellular)

498. acyl-ACP:sn-glycerol-3-phosphate 1-O-acyltransferase, EC 2.3.1.15
   sn-glycerol 3-phosphate(2-) + acyl-[acyl-carrier protein] ⇌ 1-acyl-sn-glycerol 3-phosphate + holo-[acyl-carrier protein]  (intracellular)
   Genes: MetaCyc_GJI4_1021_MONOMER or MetaCyc_GJI4_2825_MONOMER or MetaCyc_GJI4_2937_MONOMER
   KEGG R09380

499. MNXR37224_i, EC 2.3.1.-
   (KDO)2-(palmitoleoyl)-lipid IVA + holo-[acyl-carrier protein] ⇌ a palmitoleoyl-[acp] + (KDO)2-lipid IVA  (intracellular)

500. MNXR37888_i, EC 3.1.2.14
   H2O + a palmitoleoyl-[acp] ⇌ H(+) + holo-[acyl-carrier protein] + palmitoleate  (intracellular)

501. MNXR37890_i, EC 3.1.2.14
   H(+) + cis-vaccenate + holo-[acyl-carrier protein] ⇌ a cis-vaccenoyl-[acp] + H2O  (intracellular)

502. MNXR23894_i
   H(+) + a cis-vaccen-2-enoyl-[acp] + NADPH ⇌ a cis-vaccenoyl-[acp] + NADP(+)  (intracellular)

503. RXN0-7020
   2,5-didehydro-D-gluconate + NADPH + H(+) ⇌ 2-dehydro-L-idonate + NADP(+)  (intracellular)
   Genes: MetaCyc_GJI4_6248_MONOMER

504. 5-dehydro-D-gluconate:NADP+ 2-oxidoreductase, EC 1.1.1.-, 1.1.1.215
   H(+) + NADPH + 2,5-didehydro-D-gluconate ⇌ NADP(+) + 5-dehydro-D-gluconate  (intracellular)
   Genes: MetaCyc_GJI4_1836_MONOMER
   KEGG R08879

505. D-Gluconate:NADP+ 5-oxidoreductase, EC 1.1.1.69
   H(+) + NADPH + 5-dehydro-D-gluconate ⇌ D-gluconate + NADP(+)  (intracellular)
   Genes: MetaCyc_GJI4_3466_MONOMER
   KEGG R01740

506. MNXR37828_i, EC 1.14.13.-
   3 H(+) + NADP(+) + divinyl protochlorophyllide a ⇌ NADPH + 131-oxo-magnesium-protoporphyrin IX 13-monomethyl ester  (intracellular)

507. MNXR37827_i, EC 1.14.13.-
   3 H(+) + NADP(+) + 131-oxo-magnesium-protoporphyrin IX 13-monomethyl ester ⇌ NADPH + 131-hydroxy-magnesium-protoporphyrin IX 13-monomethyl ester  (intracellular)

508. MNXR52397_i, EC 1.14.13.-
   H2O + NADPH + magnesium-protoporphyrin IX 13-monomethyl ester ⇌ 3 H(+) + NADP(+) + 131-hydroxy-magnesium-protoporphyrin IX 13-monomethyl ester  (intracellular)

509. protein-dithiol:NADP+ oxidoreductase, EC 1.8.1.8
   H(+) + [protein]-disulfide + NADPH ⇌ [protein]-dithiol + NADP(+)  (intracellular)
   Genes: MetaCyc_GJI4_285_MONOMER
   KEGG R03914

510. 1,5-anhydro-D-mannitol:NADP+ oxidoreductase, EC 1.1.1.292
   H(+) + 1,5-anhydro-D-fructose + NADPH ⇌ 1,5-anhydro-D-mannitol + NADP(+)  (intracellular)
   KEGG R08194

511. MNXR5632_i, EC 1.1.1.-, 1.1.1.42
   H(+) + oxalatosuccinate(3-) + NADPH ⇌ D-threo-isocitrate(3-) + NADP(+)  (intracellular)
   Genes: MetaCyc_GJI4_2791_MONOMER or MetaCyc_GJI4_2792_MONOMER

512. MNXR444_i, EC 4.2.1.3
   H2O + cis-aconitate(3-) ⇌ D-threo-isocitrate(3-)  (intracellular)
   Genes: MetaCyc_GJI4_4583_MONOMER or MetaCyc_GJI4_5463_MONOMER or MetaCyc_GJI4_6343_MONOMER

513. RXN-14047
   citrate ⇌ D-threo-isocitrate(3-)  (intracellular)
   Genes: MetaCyc_GJI4_4583_MONOMER or MetaCyc_GJI4_5463_MONOMER or MetaCyc_GJI4_6343_MONOMER

514. 5,6,7,8-tetrahydropteridine:NADP+ oxidoreductase, EC 1.5.1.34
   H(+) + 6,7-dihydropteridine + NADPH ⇌ 5,6,7,8-tetrahydropteridine + NADP(+)  (intracellular)
   Genes: MetaCyc_GJI4_7184_MONOMER
   KEGG R07355

515. 2-dehydro-D-gluconate:NADP+ 2-oxidoreductase, EC 1.1.1.274
   H(+) + NADPH + 2,5-didehydro-D-gluconate ⇌ NADP(+) + 2-dehydro-D-gluconate  (intracellular)
   Genes: MetaCyc_GJI4_6248_MONOMER
   KEGG R05823

516. NADPH2:quinone oxidoreductase, EC 1.6.5.5
   a quinone + NADPH ⇌ NADP(+) + semiquinone  (intracellular)
   Genes: MetaCyc_GJI4_3755_MONOMER or MetaCyc_GJI4_379_MONOMER or MetaCyc_GJI4_1770_MONOMER or MetaCyc_GJI4_2438_MONOMER
   KEGG R02364

517. MNXR3146_i, EC 1.1.1.86
   H(+) + (S)-2-hydroxy-2-ethyl-3-oxobutanoate + NADPH ⇌ (2R,3R)-2,3-dihydroxy-3-methylpentanoate + NADP(+)  (intracellular)
   Genes: MetaCyc_GJI4_2411_MONOMER

518. MNXR24132_i, EC 1.3.1.10
   H(+) + a trans-Δ3-cis-Δ5-dodecenoyl-[acp] + NADPH ⇌ a cis-Δ5-dodecenoyl-[acp] + NADP(+)  (intracellular)

519. MNXR37315_i, EC 2.3.1.41
   a 3-oxo-cis-Δ7-tetradecenoyl-[acp] + CO(2) + holo-[acyl-carrier protein] ⇌ a cis-Δ5-dodecenoyl-[acp] + a malonyl-[acp]  (intracellular)
   Genes: MetaCyc_GJI4_3865_MONOMER or MetaCyc_GJI4_3873_MONOMER or MetaCyc_GJI4_3874_MONOMER or MetaCyc_GJI4_1022_MONOMER or MetaCyc_GJI4_1026_MONOMER or MetaCyc_GJI4_2932_MONOMER or MetaCyc_GJI4_2936_MONOMER

520. MNXR64018_i, EC 2.3.1.41
   a cis-delta19-C38:1-[acp] + a malonyl-[acp] ⇌ a cis-delta21-3-oxo-C40:1-[acp] + CO(2) + holo-[acyl-carrier protein]  (intracellular)
   Genes: MetaCyc_GJI4_3865_MONOMER or MetaCyc_GJI4_3873_MONOMER or MetaCyc_GJI4_3874_MONOMER or MetaCyc_GJI4_1022_MONOMER or MetaCyc_GJI4_1026_MONOMER or MetaCyc_GJI4_2932_MONOMER or MetaCyc_GJI4_2936_MONOMER

521. MNXR37479_i
   intracellular S0 + holo-[acyl-carrier protein] ⇌ a perthiol + intracellular S0  (intracellular)

522. MNXR63775_i, EC 3.1.2.14
   H2O + a stearoyl-[acp] ⇌ H(+) + stearate + holo-[acyl-carrier protein]  (intracellular)

523. MNXR62126_i, EC 2.3.1.184
   H(+) + 5'-S-methyl-5'-thioadenosine + AAI + holo-[acyl-carrier protein] ⇌ S-adenosyl-L-methionine + a 3-oxo-octanoyl-[acp]  (intracellular)

524. MNXR63793_i, EC 2.3.1.41
   H(+) + a hexanoyl-[acp] + malonyl-CoA ⇌ CoA + CO(2) + a 3-oxo-octanoyl-[acp]  (intracellular)
   Genes: MetaCyc_GJI4_3865_MONOMER or MetaCyc_GJI4_3873_MONOMER or MetaCyc_GJI4_3874_MONOMER or MetaCyc_GJI4_1022_MONOMER or MetaCyc_GJI4_1026_MONOMER or MetaCyc_GJI4_2932_MONOMER or MetaCyc_GJI4_2936_MONOMER

525. MNXR61836_i, EC 2.3.1.37
   H(+) + glycine + succinyl-CoA ⇌ CoA + CO(2) + 5-aminolevulinate  (intracellular)
   Genes: MetaCyc_GJI4_3629_MONOMER

526. 2,2-Dialkylglycine carboxylyase(amino-transferring), EC 4.1.1.64
   H(+) + pyruvate + 2,2-dialkylglycine ⇌ CO(2) + L-alanine zwitterion + ketone  (intracellular)
   Genes: MetaCyc_GJI4_5866_MONOMER
   KEGG R03854

527. Secondary_alcohol:NAD+ oxidoreductase, EC 1.1.1.1, 1.1.1.-
   H(+) + NADH(2-) + ketone ⇌ a secondary alcohol + NAD(+)  (intracellular)
   Genes: MetaCyc_GJI4_6556_MONOMER or MetaCyc_GJI4_7182_MONOMER or MetaCyc_GJI4_3658_MONOMER or MetaCyc_GJI4_3908_MONOMER or MetaCyc_GJI4_3921_MONOMER or MetaCyc_GJI4_4187_MONOMER or MetaCyc_GJI4_4218_MONOMER or MetaCyc_GJI4_4733_MONOMER or MetaCyc_GJI4_6237_MONOMER or MetaCyc_GJI4_2646_MONOMER or MetaCyc_GJI4_5195_MONOMER
   KEGG R00624

528. MNXR62331_i, EC 1.2.1.27
   H(+) + NADH(2-) + bicarbonate + propanoyl-CoA ⇌ CoA + H2O + NAD(+) + (S)-methylmalonate semialdehyde  (intracellular)
   Genes: MetaCyc_GJI4_1463_MONOMER

529. RXN-14056
   (R)-methylmalonate-semialdehyde ⇌ (S)-methylmalonate semialdehyde  (intracellular)

530. MNXR23949_i, EC 1.3.1.9
   H(+) + NADH(2-) + a trans hex-2-enoyl-[acp] ⇌ a hexanoyl-[acp] + NAD(+)  (intracellular)

531. androstan-3alpha,17beta-diol:NAD+ oxidoreductase, EC 1.1.1.53
   H(+) + NADH(2-) + 17beta-hydroxy-5alpha-androstan-3-one ⇌ androstane-3alpha,17beta-diol + NAD(+)  (intracellular)
   Genes: MetaCyc_GJI4_5207_MONOMER or MetaCyc_GJI4_5568_MONOMER
   KEGG R04330